Gut microbiome atlas model msp_0540: Glycolysis / Gluconeogenesis
Organism: [Clostridium] sp. CAG:448 (metagenomic species pangenome msp_0540)
20 reactions.
The model file names no subsystems; reactions are grouped by the subsystem or pathway that their identifiers have in BiGG, VMH, KEGG or MetaCyc, so a group may be only a fragment of its pathway.

1. GTP:oxaloacetate carboxy-lyase (transphosphorylating), EC 4.1.1.32
   Oxaloacetate + GTP + H+ → CO2 + GDP + Phosphoenolpyruvate  (cytosol)

2. ATP:pyruvate O2-phosphotransferase, EC 2.7.1.40
   ADP + Phosphoenolpyruvate → ATP + Pyruvate  (cytosol)

3. pyruvate:thiamin diphosphate acetaldehydetransferase, EC 1.2.4.1, 2.2.1.6, 4.1.1.1
   Pyruvate + TPP + H+ → CO2 + 2-Hydroxyethyl-ThPP  (cytosol)

4. (S)-Lactate:NAD+ oxidoreductase, EC 1.1.1.27
   NADH + Pyruvate + H+ → NAD + L-Lactate  (cytosol)

5. pyruvate:ferredoxin 2-oxidoreductase (CoA-acetylating), EC 1.2.7.1
   CoA + Pyruvate + 2 Oxidizedferredoxin → CO2 + Acetyl-CoA + 2 H+ + 2 Reducedferredoxin  (cytosol)

6. acetyl-CoA:enzyme N6-(dihydrolipoyl)lysine S-acetyltransferase, EC 2.3.1.12
   Acetyl-CoA + Dihydrolipoamide ⇌ CoA + S-Acetyldihydrolipoamide  (cytosol)

7. 2-Phospho-D-glycerate hydro-lyase, EC 4.2.1.11
   2-Phospho-D-glycerate ⇌ H2O + Phosphoenolpyruvate  (cytosol)

8. ITP:oxaloacetate carboxy-lyase (transphosphorylating), EC 4.1.1.32
   Oxaloacetate + H+ + ITP → CO2 + Phosphoenolpyruvate + IDP  (cytosol)

9. Ethanol:NAD+ oxidoreductase, EC 1.1.1.1, 1.1.1.71
   NAD + Ethanol ⇌ NADH + H+ + Acetaldehyde  (cytosol)

10. alpha-D-Glucose 1-phosphate 1,6-phosphomutase, EC 5.4.2.2, 5.4.2.5
   Glucose-1-phosphate ⇌ D-glucose-6-phosphate  (cytosol)

11. alpha-D-Glucose 6-phosphate ketol-isomerase, EC 5.1.3.15, 5.3.1.9
   D-glucose-6-phosphate ⇌ beta-D-Glucose 6-phosphate  (cytosol)

12. beta-D-Glucose 6-phosphate ketol-isomerase, EC 5.3.1.9
   beta-D-Glucose 6-phosphate ⇌ D-fructose-6-phosphate  (cytosol)

13. D-Glyceraldehyde-3-phosphate ketol-isomerase, EC 5.3.1.1
   Glyceraldehyde3-phosphate ⇌ Glycerone-phosphate  (cytosol)

14. D-Glyceraldehyde-3-phosphate:NAD+ oxidoreductase(phosphorylating), EC 1.2.1.12, 1.2.1.13, 1.2.1.59
   NAD + Phosphate + Glyceraldehyde3-phosphate ⇌ NADH + 1,3-Bisphospho-D-glycerate  (cytosol)

15. ATP:3-phospho-D-glycerate 1-phosphotransferase, EC 2.7.2.3
   ADP + 1,3-Bisphospho-D-glycerate → ATP + H+ + 3-Phosphoglycerate  (cytosol)

16. 2-Phospho-D-glycerate 2,3-phosphomutase, EC 5.4.2.1, 5.4.2.4
   2-Phospho-D-glycerate ⇌ 3-Phosphoglycerate  (cytosol)

17. alpha-D-Glucose 1-epimerase, EC 5.1.3.3
   D-Glucose ⇌ beta-D-Glucose  (cytosol)

18. ATP:D-glucose 6-phosphotransferase, EC 2.7.1.1, 2.7.1.2
   ATP + beta-D-Glucose → ADP + beta-D-Glucose 6-phosphate  (cytosol)

19. Arbutin 6-phosphate glucohydrolase, EC 3.2.1.86
   H2O + Arbutin-6P → Quinol + beta-D-Glucose 6-phosphate  (cytosol)

20. Salicin 6-phosphate glucohydrolase, EC 3.2.1.86
   H2O + Salicin-6P → beta-D-Glucose 6-phosphate + Saligenin  (cytosol)